# Phenylalanine metabolism - Elizabethkingia anophelis FMS-007
KEGG pathway emn00360
Organism: Elizabethkingia anophelis FMS-007 (Prokaryotes > Bacteria > Bacteroidota > Elizabethkingia)
Genes are placed on KEGG's reference pathway by orthology. The organism may not use every step.
Class: Metabolism > Amino acid metabolism

## Phenylacetate degradation, phenylaxetate => acetyl-CoA/succinyl-CoA (module M00878, partly present)
1) Phenylacetic acid => Phenylacetyl-CoA. ATP + Phenylacetic acid + CoA <=> AMP + Diphosphate + Phenylacetyl-CoA (R02539, EC 6.2.1.30). Catalysed by phenylacetate-CoA ligase: M876_14480.
2) Phenylacetyl-CoA => 2-(1,2-Epoxy-1,2-dihydrophenyl)acetyl-CoA. Phenylacetyl-CoA + Oxygen + NADPH + H+ <=> 2-(1,2-Epoxy-1,2-dihydrophenyl)acetyl-CoA + H2O + NADP+ (R09838, EC 1.14.13.149). Catalysed by ring-1,2-phenylacetyl-CoA epoxidase subunit PaaA: paaA (M876_14465); ring-1,2-phenylacetyl-CoA epoxidase subunit PaaB: M876_14455; ring-1,2-phenylacetyl-CoA epoxidase subunit PaaC: M876_14450; ring-1,2-phenylacetyl-CoA epoxidase subunit PaaD: M876_14440; ring-1,2-phenylacetyl-CoA epoxidase subunit PaaE: M876_08270, M876_14475.
3) 2-(1,2-Epoxy-1,2-dihydrophenyl)acetyl-CoA <=> 2-Oxepin-2(3H)-ylideneacetyl-CoA (R09837, EC 5.3.3.18). Catalysed by 2-(1,2-epoxy-1,2-dihydrophenyl)acetyl-CoA isomerase: M876_14435.
4) 2-Oxepin-2(3H)-ylideneacetyl-CoA => 3-Oxo-5,6-dehydrosuberyl-CoA semialdehyde. 2-Oxepin-2(3H)-ylideneacetyl-CoA + H2O <=> 3-Oxo-5,6-dehydrosuberyl-CoA semialdehyde (R09836, EC 3.3.2.12). Catalysed by oxepin-CoA hydrolase / 3-oxo-5,6-dehydrosuberyl-CoA semialdehyde dehydrogenase: M876_14405.
5) 3-Oxo-5,6-dehydrosuberyl-CoA semialdehyde => 3-Oxo-5,6-dehydrosuberyl-CoA. 3-Oxo-5,6-dehydrosuberyl-CoA semialdehyde + NADP+ + H2O <=> 3-Oxo-5,6-dehydrosuberyl-CoA + NADPH + H+ (R09820, EC 1.2.1.91). Catalysed by oxepin-CoA hydrolase / 3-oxo-5,6-dehydrosuberyl-CoA semialdehyde dehydrogenase: M876_14405.
6) 3-Oxo-5,6-dehydrosuberyl-CoA => 5-Carboxy-2-pentenoyl-CoA. 3-Oxo-5,6-dehydrosuberyl-CoA + CoA <=> 5-Carboxy-2-pentenoyl-CoA + Acetyl-CoA (R09839, EC 2.3.1.223). Catalysed by 2-(1,2-epoxy-1,2-dihydrophenyl)acetyl-CoA isomerase: M876_14435.
7) 5-Carboxy-2-pentenoyl-CoA => (3S)-3-Hydroxyadipyl-CoA. Reaction R06942. No gene is listed for this step.
8) (3S)-3-Hydroxyadipyl-CoA => 3-Oxoadipyl-CoA. (3S)-3-Hydroxyadipyl-CoA + NAD+ <=> 3-Oxoadipyl-CoA + NADH + H+ (R06941, EC 1.1.1.157). Catalysed by 3-hydroxybutyryl-CoA dehydrogenase: M876_05150, M876_14430.
9) 3-Oxoadipyl-CoA => Succinyl-CoA. Reaction R00829. No gene is listed for this step.

## Further reactions
2-Hydroxy-6-ketononatrienedioate => 2-Hydroxy-2,4-pentadienoate. 2-Hydroxy-6-ketononatrienedioate + H2O <=> 2-Hydroxy-2,4-pentadienoate + Fumarate (R06789, EC 3.7.1.14). Catalysed by 2-hydroxy-6-oxonona-2,4-dienedioate hydrolase: M876_17610.
2-Hydroxy-6-oxonona-2,4-diene-1,9-dioate => Succinate + 2-Hydroxy-2,4-pentadienoate. 2-Hydroxy-2,4-pentadienoate + Succinate <=> 2-Hydroxy-6-oxonona-2,4-diene-1,9-dioate + H2O (R02603, EC 3.7.1.14). Catalysed by 2-hydroxy-6-oxonona-2,4-dienedioate hydrolase: M876_17610.
Phenylacetyl-CoA => Phenylacetic acid. Phenylacetyl-CoA + H2O <=> Phenylacetic acid + CoA (R09840, EC 3.1.2.-). Catalysed by acyl-CoA thioesterase: M876_14425.
Phenylpyruvate <=> L-Phenylalanine. L-Phenylalanine + 2-Oxoglutarate <=> Phenylpyruvate + L-Glutamate (R00694, EC 2.6.1.1, 2.6.1.9). Catalysed by aspartate aminotransferase: M876_01805, M876_08455, M876_10170; histidinol-phosphate aminotransferase: M876_05010.
D-Phenylalanine => Phenylpyruvate. D-Phenylalanine + H2O + Quinone <=> Phenylpyruvate + Ammonia + Hydroquinone (R01374, EC 1.4.5.1). Catalysed by D-amino-acid dehydrogenase: M876_08000.
Phenylpyruvate => 2-Hydroxyphenylacetate. Phenylpyruvate + Oxygen <=> 2-Hydroxyphenylacetate + CO2 (R01372, EC 1.13.11.27). Catalysed by 4-hydroxyphenylpyruvate dioxygenase: M876_04680.
L-Phenylalanine => 2-Phenylacetamide. L-Phenylalanine + Oxygen <=> 2-Phenylacetamide + CO2 (R00698, EC 1.11.1.21). Catalysed by catalase-peroxidase: M876_06495.
